Histidine metabolism - Streptomyces sp. CdTB01
KEGG pathway scx00340
Organism: Streptomyces sp. CdTB01 (Prokaryotes > Bacteria > Actinomycetota > Streptomyces)
Projected from a reference pathway through KEGG orthologs, so not all of it need apply to this organism.
Class: Metabolism > Amino acid metabolism

## Histidine biosynthesis, PRPP => histidine (module M00026, complete in this genome)
1) 5-Phospho-alpha-D-ribose 1-diphosphate <=> 1-(5-Phospho-D-ribosyl)-ATP. 1-(5-Phospho-D-ribosyl)-ATP + Diphosphate <=> ATP + 5-Phospho-alpha-D-ribose 1-diphosphate (R01071, EC 2.4.2.17). Catalysed by ATP phosphoribosyltransferase: AS200_36465.
2) 1-(5-Phospho-D-ribosyl)-ATP => Phosphoribosyl-AMP. 1-(5-Phospho-D-ribosyl)-ATP + H2O <=> Phosphoribosyl-AMP + Diphosphate (R04035, EC 3.6.1.31). Catalysed by phosphoribosyl-ATP pyrophosphohydrolase: hisE (AS200_36460).
3) Phosphoribosyl-AMP => 5-(5-Phospho-D-ribosylaminoformimino)-1-(5-phosphoribosyl)-imidazole-4-carboxamide. Phosphoribosyl-AMP + H2O <=> 5-(5-Phospho-D-ribosylaminoformimino)-1-(5-phosphoribosyl)-imidazole-4-carboxamide (R04037, EC 3.5.4.19). Catalysed by phosphoribosyl-AMP cyclohydrolase: AS200_32695.
4) 5-(5-Phospho-D-ribosylaminoformimino)-1-(5-phosphoribosyl)-imidazole-4-carboxamide <=> N-(5'-Phospho-D-1'-ribulosylformimino)-5-amino-1-(5''-phospho-D-ribosyl)-4-imidazolecarboxamide (R04640, EC 5.3.1.16). Catalysed by phosphoribosyl isomerase A: AS200_32665.
5) N-(5'-Phospho-D-1'-ribulosylformimino)-5-amino-1-(5''-phospho-D-ribosyl)-4-imidazolecarboxamide => D-erythro-1-(Imidazol-4-yl)glycerol 3-phosphate. N-(5'-Phospho-D-1'-ribulosylformimino)-5-amino-1-(5''-phospho-D-ribosyl)-4-imidazolecarboxamide + L-Glutamine <=> D-erythro-1-(Imidazol-4-yl)glycerol 3-phosphate + 1-(5'-Phosphoribosyl)-5-amino-4-imidazolecarboxamide + L-Glutamate (R04558, EC 4.3.2.10). Catalysed by imidazole glycerol-phosphate synthase subunit HisF: AS200_32675; imidazole glycerol-phosphate synthase subunit HisH: AS200_32660.
6) D-erythro-1-(Imidazol-4-yl)glycerol 3-phosphate => 3-(Imidazol-4-yl)-2-oxopropyl phosphate. D-erythro-1-(Imidazol-4-yl)glycerol 3-phosphate <=> 3-(Imidazol-4-yl)-2-oxopropyl phosphate + H2O (R03457, EC 4.2.1.19). Catalysed by imidazoleglycerol-phosphate dehydratase: AS200_32650.
7) 3-(Imidazol-4-yl)-2-oxopropyl phosphate <=> L-Histidinol phosphate. L-Histidinol phosphate + 2-Oxoglutarate <=> 3-(Imidazol-4-yl)-2-oxopropyl phosphate + L-Glutamate (R03243, EC 2.6.1.9). Catalysed by histidinol-phosphate aminotransferase: AS200_02460, AS200_02775, AS200_23700, AS200_32645, AS200_33935.
8) L-Histidinol phosphate => L-Histidinol. L-Histidinol phosphate + H2O <=> L-Histidinol + Orthophosphate (R03013, EC 3.1.3.15). Catalysed by histidinol-phosphatase: AS200_17790, AS200_42470.
9) L-Histidinol => L-Histidinal. L-Histidinol + NAD+ <=> L-Histidinal + NADH + H+ (R03012, EC 1.1.1.23). Catalysed by histidinol dehydrogenase: AS200_32640.
10) L-Histidinal => L-Histidine. L-Histidinal + H2O + NAD+ <=> L-Histidine + NADH + H+ (R01163, EC 1.1.1.23). Catalysed by histidinol dehydrogenase: AS200_32640.

## Ergothioneine biosynthesis, bacteria, histidine => ergothioneine (module M01062, partly present)
1) L-Glutamate + L-Cysteine => gamma-L-Glutamyl-L-cysteine. ATP + L-Glutamate + L-Cysteine <=> ADP + Orthophosphate + gamma-L-Glutamyl-L-cysteine (R00894, EC 6.3.2.2). Catalysed by glutamate---cysteine ligase: AS200_07580.
2) New starting compound: L-Histidine => Hercynine. L-Histidine + 3 S-Adenosyl-L-methionine + H+ <=> Hercynine + 3 S-Adenosyl-L-homocysteine (R01169, EC 2.1.1.44). Catalysed by L-histidine Nalpha-methyltransferase: AS200_07595.
3) gamma-L-Glutamyl-L-cysteine + Hercynine => gamma-L-Glutamyl-S-(hercyn-2-yl)-L-cysteine S-oxide. Hercynine + gamma-L-Glutamyl-L-cysteine + Oxygen <=> gamma-L-Glutamyl-S-(hercyn-2-yl)-L-cysteine S-oxide + H2O (R11013, EC 1.14.99.50). Catalysed by gamma-glutamyl hercynylcysteine S-oxide synthase: AS200_07585.
4) gamma-L-Glutamyl-S-(hercyn-2-yl)-L-cysteine S-oxide => S-(Hercyn-2-yl)-L-cysteine S-oxide. gamma-L-Glutamyl-S-(hercyn-2-yl)-L-cysteine S-oxide + H2O <=> S-(Hercyn-2-yl)-L-cysteine S-oxide + L-Glutamate (R11021, EC 3.5.1.118). Catalysed by gamma-glutamyl hercynylcysteine S-oxide hydrolase: AS200_07590.
5) S-(Hercyn-2-yl)-L-cysteine S-oxide => Ergothioneine. Reaction R11023. No gene is listed for this step.

## Histidine degradation, histidine => N-formiminoglutamate => glutamate (module M00045, partly present)
1) L-Histidine => Urocanate. L-Histidine <=> Urocanate + Ammonia (R01168, EC 4.3.1.3). Catalysed by histidine ammonia-lyase: AS200_19085, AS200_27025.
2) Urocanate => 4-Imidazolone-5-propanoate. 4-Imidazolone-5-propanoate <=> Urocanate + H2O (R02914, EC 4.2.1.49). Catalysed by urocanate hydratase: AS200_27065.
3) 4-Imidazolone-5-propanoate => N-Formimino-L-glutamate. 4-Imidazolone-5-propanoate + H2O <=> N-Formimino-L-glutamate (R02288, EC 3.5.2.7). Catalysed by imidazolonepropionase: AS200_27080.
4) N-Formimino-L-glutamate => N-Formyl-L-glutamate. Reaction R02286. No gene is listed for this step.
5) N-Formyl-L-glutamate => L-Glutamate. Reaction R00525. No gene is listed for this step.

## Further reactions
- Imidazole-4-acetaldehyde => Imidazole-4-acetate. Imidazole-4-acetaldehyde + NAD+ + H2O <=> Imidazole-4-acetate + NADH + H+ (R04065, EC 1.2.1.3). Catalysed by aldehyde dehydrogenase (NAD+): AS200_06885, AS200_19180, AS200_21860, AS200_31055, AS200_34860, AS200_40570.
- N-Methylhistamine => Methylimidazole acetaldehyde. N-Methylhistamine + H2O + Oxygen <=> Methylimidazole acetaldehyde + Ammonia + Hydrogen peroxide (R04674, EC 1.4.3.4). Catalysed by monoamine oxidase: AS200_25945.

## Modules complete in this genome
- Histidine biosynthesis, PRPP => histidine (M00026)
